One subsystem of EMBL GEMs Cohnella laeviribosi DSM 21336, a genome-scale metabolic model of Cohnella laeviribosi DSM 21336: 27 reactions and 17 genes.
The model file names no subsystems; reactions are grouped by the subsystem or pathway that their identifiers have in BiGG, VMH, KEGG or MetaCyc, so a group may be only a fragment of its pathway.

1. Chloride transport out via proton antiport (2:1) (periplasm)
   H+ [cytosol] + 2 Chloride [periplasm] → 2 Chloride [cytosol] + H+ [periplasm]

2. Cuprous Oxidase (Cu+1), EC 1.16.3
   4 Cu+ + 4 H+ + O2 → 4 Cu2+ + 2 H2O  (periplasm)
   Genes: WP_019007640.1

3. Copper transport in via permease (no H+)
   Cu2+ [periplasm] → Cu2+ [cytosol]
   Genes: WP_019007374.1 or WP_019007667.1

4. Copper (Cu+2) ABC transporter (periplasm), EC 3.6.3.4
   ATP [cytosol] + Cu2+ [cytosol] + H2O [cytosol] → ADP [cytosol] + H+ [cytosol] + Phosphate [cytosol] + Cu2+ [periplasm]
   Genes: WP_019007679.1 or WP_026298032.1

5. FMNH2-dependent monooxygenase, EC 1.14.14.5
   Reduced FMN + Isethionic acid + O2 → FMN + Glycolaldehyde + H+ + H2O + Sulfite  (cytosol)
   Genes: WP_019007459.1

6. FMNH2-dependent monooxygenase (methanesulfonate), EC 1.14.14.5
   Reduced FMN + Methanesulfonate + O2 → Formaldehyde + FMN + H+ + H2O + Sulfite  (cytosol)
   Genes: WP_019007459.1

7. FMNH2-dependent monooxygenase (ethanesulfonate)
   Ethanesulfonate + Reduced FMN + O2 → Acetaldehyde + FMN + H+ + H2O + Sulfite  (cytosol)
   Genes: WP_019007459.1

8. FMNH2-dependent monooxygenase (butanesulfonate), EC 1.14.14.5
   Butanesulfonate + Reduced FMN + O2 → Butanal + FMN + H+ + H2O + Sulfite  (cytosol)
   Genes: WP_019007459.1

9. FMNH2-dependent monooxygenase (sulfoacetate)
   Reduced FMN + O2 + Sulfoacetate → FMN + Glyoxylate + H+ + H2O + Sulfite  (cytosol)
   Genes: WP_019007459.1

10. Iron (II) transport via ABC system (periplasm)
   ATP [cytosol] + H2O [cytosol] + Fe2+ [periplasm] → ADP [cytosol] + Fe2+ [cytosol] + H+ [cytosol] + Phosphate [cytosol]
   Genes: WP_019004395.1

11. Iron (+2) transport in via permease (no H+)
   Fe2+ [periplasm] → Fe2+ [cytosol]
   Genes: WP_019007374.1 or WP_019007667.1

12. Ferroxidase, EC 1.16.3.1
   4 Fe2+ + 4 H+ + O2 → 4 Fe3+ + 2 H2O  (periplasm)
   Genes: WP_019007640.1

13. Mercury (Hg+2) ABC transporter (periplasm)
   ATP [cytosol] + H2O [cytosol] + Hg2+ [cytosol] → ADP [cytosol] + H+ [cytosol] + Phosphate [cytosol] + Hg2+ [periplasm]
   Genes: WP_019007679.1 or WP_026298032.1

14. Magnesium (Mg+2) ABC transporter (ubtake, periplasm), EC 3.6.3.2
   ATP [cytosol] + H2O [cytosol] + Magnesium [periplasm] → ADP [cytosol] + H+ [cytosol] + Magnesium [cytosol] + Phosphate [cytosol]
   Genes: WP_019006187.1

15. Manganese transport in via permease (no H+)
   Mn2+ [periplasm] → Mn2+ [cytosol]
   Genes: WP_019007374.1 or WP_019007667.1

16. Molybdate transport via ABC system (periplasm), EC 3.6.3.29
   ATP [cytosol] + H2O [cytosol] + Molybdate [periplasm] → ADP [cytosol] + H+ [cytosol] + Molybdate [cytosol] + Phosphate [cytosol]
   Genes: WP_019005541.1 and WP_019005542.1 and WP_019005543.1 and WP_019005782.1

17. Ammonia reversible transport (periplasm)
   Ammonium [periplasm] ⇌ Ammonium [cytosol]
   Genes: none (spontaneous)

18. Nickle (Ni+2) ABC transporter (periplasm), EC 3.6.3.24
   ATP [cytosol] + H2O [cytosol] + Nickel [cytosol] → ADP [cytosol] + H+ [cytosol] + Phosphate [cytosol] + Nickel [periplasm]
   Genes: WP_019007679.1 or WP_026298032.1

19. O2 transport via diffusion (periplasm)
   O2 [periplasm] ⇌ O2 [cytosol]
   Genes: none (spontaneous)

20. Sulfate transport via ABC system (periplasm), EC 3.6.3.25
   ATP [cytosol] + H2O [cytosol] + Sulfate [periplasm] → ADP [cytosol] + H+ [cytosol] + Phosphate [cytosol] + Sulfate [cytosol]
   Genes: (WP_019004035.1 and WP_019005541.1 and WP_019005542.1 and WP_019005543.1) or (WP_019005541.1 and WP_019005542.1 and WP_019005543.1 and WP_019005782.1) or (WP_019005781.1 and WP_019005782.1 and WP_019005783.1 and WP_026298224.1)

21. Thiosulfate transport via ABC system (periplasm), EC 3.6.3.25
   ATP [cytosol] + H2O [cytosol] + Thiosulfate [periplasm] → ADP [cytosol] + H+ [cytosol] + Phosphate [cytosol] + Thiosulfate [cytosol]
   Genes: (WP_019004035.1 and WP_019005541.1 and WP_019005542.1 and WP_019005543.1) or (WP_019005541.1 and WP_019005542.1 and WP_019005543.1 and WP_019005782.1)

22. Cadmium (Cd+2) ABC transporter (periplasm), EC 3.6.3.46
   ATP [cytosol] + Cadmium [cytosol] + H2O [cytosol] → ADP [cytosol] + H+ [cytosol] + Phosphate [cytosol] + Cadmium [periplasm]
   Genes: WP_019007679.1 or WP_026298032.1

23. Cadmium (+2) transport in via permease (no H+)
   Cadmium [periplasm] → Cadmium [cytosol]
   Genes: WP_019007374.1 or WP_019007667.1

24. Cobalt (Co+2) ABC transporter (periplasm)
   ATP [cytosol] + Co2+ [cytosol] + H2O [cytosol] → ADP [cytosol] + H+ [cytosol] + Phosphate [cytosol] + Co2+ [periplasm]
   Genes: WP_019004074.1 or WP_019007679.1 or WP_026298032.1

25. Cobalt transport in via permease (no H+)
   Co2+ [periplasm] → Co2+ [cytosol]
   Genes: WP_019007374.1 or WP_019007667.1

26. Zinc (Zn+2) ABC transporter, efflux (periplasm), EC 3.6.3.5
   ATP [cytosol] + H2O [cytosol] + Zinc [cytosol] → ADP [cytosol] + H+ [cytosol] + Phosphate [cytosol] + Zinc [periplasm]
   Genes: WP_019007679.1 or WP_026298032.1

27. Zinc transport in via permease (no H+)
   Zinc [periplasm] → Zinc [cytosol]
   Genes: WP_019007374.1 or WP_019007667.1

Subsystem: Inorganic Ion Transport and Metabolism